AGORA2 Bacillus cereus ISP2954: Inositol phosphate metabolism
Organism: Bacillus cereus ISP2954
4 reactions and 2 genes.

1. Myo-Inositol 1-Phosphatase, EC 3.1.3.25
   H2O + 1D-myo-inositol 1-phosphate(2-) => myo-inositol + phosphate  (cytosol)
   Genes: IGU_RS21655
   Rhea 27673; KEGG R01185; MetaNetX MNXR101570

2. Myo-Inositol 3-Phosphatase, EC 3.1.3.25
   H2O + 1D-myo-inositol 3-phosphate(2-) => myo-inositol + phosphate  (cytosol)
   Genes: IGU_RS21655
   Rhea 30742; KEGG R01187; MetaNetX MNXR101574

3. Myo-Inositol 4-Phosphatase, EC 3.1.3.25
   H2O + 1D-myo-inositol 4-phosphate(2-) => myo-inositol + phosphate  (cytosol)
   Genes: IGU_RS21655
   Rhea 30738; KEGG R01186; MetaNetX MNXR101579

4. ATP:1-phosphatidyl-1D-myo-inositol-4-phosphate 5-phosphotransferase
   ATP + 1-phosphatidyl-1D-myo-inositol 4-phosphate(3-) <=> ADP + H+ + phosphatidylinositol 4,5-bisphosphate  (cytosol)
   Genes: WP_000836650.1

Genes: IGU_RS21655, WP_000836650.1